One subsystem of Lactobacillus plantarum strain RI-208 (Tjmoutinho/Lactobacillus), a genome-scale metabolic model of Lactiplantibacillus plantarum: 3 reactions and 5 genes.
The model file names no subsystems; reactions are grouped by the subsystem or pathway that their identifiers have in BiGG, VMH, KEGG or MetaCyc, so a group may be only a fragment of its pathway.

1. ATP:D-fructose-6-phosphate 1-phosphotransferase, EC 2.7.1.11
   ATP + D-fructose-6-phosphate ⇌ ADP + H+ + D-fructose-1,6-bisphosphate  (cytosol)
   Genes: 1590_._364_._peg_._820 or (1590_._364_._peg_._1347 or 1590_._364_._peg_._454)

2. D-Fructose-1,6-bisphosphate 1-phosphohydrolase, EC 3.1.3.11
   H2O + D-fructose-1,6-bisphosphate → Phosphate + D-fructose-6-phosphate  (cytosol)
   Genes: 1590_._364_._peg_._2778

3. D-fructose-1,6-bisphosphate D-glyceraldehyde-3-phosphate-lyase (glycerone-phosphate-forming), EC 4.1.2.13
   D-fructose-1,6-bisphosphate ⇌ Glycerone-phosphate + Glyceraldehyde3-phosphate  (cytosol)
   Genes: 1590_._364_._peg_._140

Subsystem: Methane metabolism